One subsystem of filtered-Reactions.tbl (DriesClose/Validation-PaRMMoSaHN), a genome-scale metabolic model of an organism or community that the file does not name: 27 reactions and 14 genes.

1. ATP:butanoate 1-phosphotransferase, EC 2.7.2.14, 2.7.2.7
   ATP + Butyrate <=> ADP + Butanoylphosphate  (cytosol)
   Genes: EGBHEG_08110 or EGBHEG_11280 or EGBHEG_24000

2. butanoyl-CoA:phosphate butanoyltransferase, EC 2.3.1.19
   Phosphate + Butyryl-CoA <=> CoA + Butanoylphosphate  (cytosol)
   Genes: EGBHEG_24005

3. (S)-3-Hydroxybutanoyl-CoA:NAD+ oxidoreductase, EC 1.1.1.35
   NAD + (S)-3-Hydroxybutyryl-CoA <=> H+ + NADH + Acetoacetyl-CoA  (cytosol)
   Genes: EGBHEG_23535

4. Acetyl-CoA:acetyl-CoA C-acetyltransferase, EC 2.3.1.16, 2.3.1.9
   2 Acetyl-CoA <=> CoA + Acetoacetyl-CoA  (cytosol)
   Genes: EGBHEG_13825 or EGBHEG_24725

5. (S)-3-Hydroxyhexadecanoyl-CoA:NAD+ oxidoreductase, EC 1.1.1.35
   NAD + (S)-3-Hydroxyhexadecanoyl-CoA <=> H+ + NADH + 3-Oxopalmitoyl-CoA  (cytosol)
   Genes: EGBHEG_23535

6. (S)-3-Hydroxydodecanoyl-CoA:NAD+ oxidoreductase, EC 1.1.1.35
   NAD + (S)-3-Hydroxydodecanoyl-CoA <=> H+ + NADH + 3-Oxododecanoyl-CoA  (cytosol)
   Genes: EGBHEG_23535

7. (S)-Hydroxydecanoyl-CoA:NAD+ oxidoreductase, EC 1.1.1.35
   NAD + (S)-Hydroxydecanoyl-CoA <=> H+ + NADH + 3-Oxodecanoyl-CoA  (cytosol)
   Genes: EGBHEG_23535

8. (S)-Hydroxyoctanoyl-CoA:NAD+ oxidoreductase, EC 1.1.1.35
   NAD + (S)-Hydroxyoctanoyl-CoA <=> H+ + NADH + 3-Oxooctanoyl-CoA  (cytosol)
   Genes: EGBHEG_23535

9. (S)-Hydroxyhexanoyl-CoA:NAD+ oxidoreductase, EC 1.1.1.35
   NAD + (S)-Hydroxyhexanoyl-CoA <=> H+ + NADH + 3-Oxohexanoyl-CoA  (cytosol)
   Genes: EGBHEG_23535

10. butanoyl-CoA:acetyl-CoA C-butanoyltransferase, EC 2.3.1.9, 2.3.1.16
   Acetyl-CoA + Butyryl-CoA <=> CoA + 3-Oxohexanoyl-CoA  (cytosol)
   Genes: EGBHEG_13825 or EGBHEG_24725

11. 3alpha,7alpha,24-trihydroxy-5beta-cholestanoyl-CoA:NAD+ oxidoreductase, EC 1.1.1.35
   NAD + 3alpha,7alpha,24-Trihydroxy-5beta-cholestanoyl-CoA <=> H+ + NADH + 3alpha,7alpha-Dihydroxy-5beta-24-oxocholestanoyl-CoA  (cytosol)
   Genes: EGBHEG_23535

12. 3alpha,7alpha,12alpha,24-tetrahydroxy-5beta-cholestanoyl-CoA:NAD+ oxidoreductase, EC 1.1.1.35
   NAD + 3alpha,7alpha,12alpha,24-Tetrahydroxy-5beta-cholestanoyl-CoA <=> H+ + NADH + 3alpha,7alpha,12alpha-Trihydroxy-5beta-24-oxocholestanoyl-CoA  (cytosol)
   Genes: EGBHEG_23535

13. 3alpha,7alpha,12alpha,24-tetrahydroxy-5beta-cholestanoyl-CoA:NAD+ oxidoreductase, EC 1.1.1.35
   NAD + (24R,25R)-3alpha,7alpha,12alpha,24-Tetrahydroxy-5beta-cholestan-26- oyl-CoA <=> H+ + NADH + 3alpha,7alpha,12alpha-Trihydroxy-5beta-24-oxocholestanoyl-CoA  (cytosol)
   Genes: EGBHEG_23535

14. (3S)-3-Hydroxyacyl-CoA:NAD+ oxidoreductase, EC 1.1.1.35
   NAD + (Hydroxymethylphenyl)succinyl-CoA <=> H+ + NADH + Benzoylsuccinyl-CoA  (cytosol)
   Genes: EGBHEG_23535

15. (S)-3-hydroxyacyl-CoA:NAD+ oxidoreductase, EC 1.1.1.35
   H+ + NADH + 3-Oxoadipyl-CoA => NAD + (3S)-3-Hydroxyadipyl-CoA  (cytosol)
   Genes: EGBHEG_23535

16. (3S)-3-Hydroxyacyl-CoA:NAD+ oxidoreductase, EC 1.1.1.35
   NAD + (S)-3-Hydroxyacyl-CoA <=> H+ + NADH + 3-Oxoacyl-CoA  (cytosol)
   Genes: EGBHEG_23535

17. (S)-3-Hydroxytetradecanoyl-CoA:NAD+ oxidoreductase, EC 1.1.1.35
   H+ + NADH + 3-Oxotetradecanoyl-CoA => NAD + (S)-3-Hydroxytetradecanoyl-CoA  (cytosol)
   Genes: EGBHEG_23535

18. rxn07680, EC 1.1.1.35
   NAD + 3-Hydroxy-OPC8-CoA <=> H+ + NADH + 3-Oxo-OPC8-CoA  (cytosol)
   Genes: EGBHEG_23535

19. rxn07684, EC 1.1.1.35
   NAD + 3-Hydroxy-OPC6-CoA <=> H+ + NADH + 3-Oxo-OPC6-CoA  (cytosol)
   Genes: EGBHEG_23535

20. rxn07688, EC 1.1.1.35
   NAD + 3-Hydroxy-OPC4-CoA <=> H+ + NADH + 3-Oxo-OPC4-CoA  (cytosol)
   Genes: EGBHEG_23535

21. 3-hydroxy-5-methylhex-4-enoyl-CoA:NAD+ oxidoreductase, EC 1.1.1.35
   NAD + 3-Hydroxy-5-methylhex-4-enoyl-CoA <=> H+ + NADH + 5-Methyl-3-oxo-4-hexenoyl-CoA  (cytosol)
   Genes: EGBHEG_23535

22. 3-hydroxyacyl-CoA dehydrogenase (3-oxooctadecanoyl-CoA), EC 1.1.1.35
   NAD + (S)-3-Hydroxyoctadecanoyl-CoA => H+ + NADH + 3-Oxostearoyl-CoA  (cytosol)
   Genes: EGBHEG_23535

23. 3-Hydroxy-2-methylpropanoate:NAD+ oxidoreductase, EC 1.1.1.35
   NAD + (2R)-3-hydroxy-2-methylpropanoate <=> H+ + NADH + (2S)-2-methyl-3-oxopropanoate  (cytosol)
   Genes: EGBHEG_23535

24. pyruvate ferredoxin oxidoreductase, EC 1.2.7.1, 1.2.7.2
   H+ + CO2 + Acetyl-CoA + 2 Reducedferredoxin <=> Pyruvate + CoA + 2 Oxidizedferredoxin  (cytosol)
   Genes: EGBHEG_00510 or EGBHEG_09725 or EGBHEG_20805

25. PDH2, EC 1.2.7.1, 1.2.7.2
   2 H+ + Pyruvate + CoA + FMN => CO2 + Acetyl-CoA + FMNH2  (cytosol)
   Genes: EGBHEG_00510 or EGBHEG_09725 or EGBHEG_20805

26. 2-oxobutanoate:ferredoxin 2-oxidoreductase (CoA-propionylating), EC 1.2.7.1, 1.2.7.2
   CoA + 2-Oxobutyrate + 2 Oxidizedferredoxin => H+ + CO2 + Propionyl-CoA + 2 Reducedferredoxin  (cytosol)
   Genes: EGBHEG_00510 or EGBHEG_09725 or EGBHEG_20805

27. Butyryl-CoA dehydrogenase (Etf complex), EC 1.3.1.109
   2 NADH + Crotonyl-CoA + 2 Oxidizedferredoxin => 2 NAD + Butyryl-CoA + 2 Reducedferredoxin  (cytosol)
   Genes: EGBHEG_05740 or EGBHEG_14255 or EGBHEG_23540 or EGBHEG_23605

Subsystem: pyruvate fermentation to butanoate